Carotenoid biosynthesis in an organism or community that the file does not name
Subsystem of target_model_Cluster09_nrps_t1pks (kaist-sbml/gem), a genome-scale metabolic model of an organism or community that the file does not name. It holds 3 reactions and 1 gene.

1. prephytoene diphosphate:geranylgeranyl-diphosphate geranylgeranyltransferase (R07270)
   Diphosphate + all-trans-Phytoene <=> Prephytoene  (cytoplasm)
   Genes: SAP1_RS05640

2. geranylgeranyl-diphosphate:geranylgeranyl-diphosphate geranylgeranyltransferase (R02065)
   Diphosphate + Prephytoene <=> 2 Geranylgeranyl diphosphate  (cytoplasm)
   Genes: SAP1_RS05640

3. prephytoene diphosphate:geranylgeranyl-diphosphate geranylgeranyltransferase (R04218)
   Diphosphate + 15-cis-Phytoene <=> Prephytoene  (cytoplasm)
   Genes: SAP1_RS05640